Cardiolipin Biosynthesis CL(12:0/13:0/18:0/18:0) (SMP0263968)

Organism: Mus musculus
Category: Metabolite Pathway / Metabolic

Summary:
Cardiolipin (CL) is an important component of the inner mitochondrial membrane where it constitutes about 20% of the total lipid composition. It is essential for the optimal function of numerous enzymes that are involved in mitochondrial energy metabolism (Wikipedia). Cardiolipin biosynthesis occurs mainly in the mitochondria, but there also exists an alternative synthesis route for CDP-diacylglycerol that takes place in the endoplasmic reticulum. This second route may supplement this pathway. All membrane-localized enzymes are coloured dark green in the image. First, dihydroxyacetone phosphate (or glycerone phosphate) from glycolysis is used by the cytosolic enzyme glycerol-3-phosphate dehydrogenase [NAD(+)] to synthesize sn-glycerol 3-phosphate. Second, the mitochondrial outer membrane enzyme glycerol-3-phosphate acyltransferase esterifies an acyl-group to the sn-1 position of sn-glycerol 3-phosphate to form 1-acyl-sn-glycerol 3-phosphate (lysophosphatidic acid or LPA). Third, the enzyme 1-acyl-sn-glycerol-3-phosphate acyltransferase converts LPA into phosphatidic acid (PA or 1,2-diacyl-sn-glycerol 3-phosphate) by esterifying an acyl-group to the sn-2 position of the glycerol backbone. PA is then transferred to the inner mitochondrial membrane to continue cardiolipin synthesis. Fourth, magnesium-dependent phosphatidate cytidylyltransferase catalyzes the conversion of PA into CDP-diacylglycerol. Fifth, CDP-diacylglycerol--glycerol-3-phosphate 3-phosphatidyltransferase synthesizes phosphatidylglycerophosphate (PGP). Sixth, phosphatidylglycerophosphatase and protein-tyrosine phosphatase dephosphorylates PGP to form phosphatidylglycerol (PG). Last, cardiolipin synthase catalyzes the synthesis of cardiolipin by transferring a phosphatidyl group from a second CDP-diacylglycerol to PG. It requires a divalent metal cation cofactor.

Reactions among these elements:
1. Dihydroxyacetone phosphate + NADH => Glycerol 3-phosphate + NAD; catalysed by Glycerol-3-phosphate dehydrogenase [NAD(+)], cytoplasmic (Gpd1)
2. Lauroyl-CoA + Glycerol 3-phosphate => Coenzyme A + LysoPA(12:0/0:0); catalysed by Glycerol-3-phosphate acyltransferase (Gpam), glycerol-3-phosphate acyltransferase

Proteins:
Glycerol-3-phosphate dehydrogenase [NAD(+)], cytoplasmic (Gpd1, P13707); Glycerol-3-phosphate dehydrogenase [NAD(+)], cytoplasmic (Gpd1, Q5DTS5); 1-Acyl-sn-glycerol-3-phosphate acyltransferase epsilon (Agpat5, Q9D1E8); 1-acyl-sn-glycerol-3-phosphate acyltransferase epsilon (Agpat5, Q8CGN6); Phosphatidate cytidylyltransferase 2 (Cds2, Q99L43); Phosphatidate cytidylyltransferase 2 (Cds2, Q6NSU1); CDP-diacylglycerol--glycerol-3-phosphate 3-phosphatidyltransferase, mitochondrial (Pgs1, Q8BHF7); CDP-diacylglycerol--glycerol-3-phosphate 3-phosphatidyltransferase, mitochondrial (Pgs1, Q8R4R7); Phosphatidylglycerophosphatase and protein-tyrosine phosphatase 1 (Ptpmt1, Q66GT5); Phosphatidylglycerophosphatase and protein-tyrosine phosphatase 1 (Ptpmt1, Q9D622); Glycerol-3-phosphate acyltransferase; Cardiolipin synthase

Genes in the diagram:
Gpam, Crls1

Metabolites:
CDP-DG(18:0/18:0); Coenzyme A; Cytidine monophosphate; Cytidine triphosphate; Dihydroxyacetone phosphate; Glycerol 3-phosphate; Hydrogen Ion; Lauroyl-CoA; LysoPA(12:0/0:0); NAD; NADH; PG(16:0/16:0); Phosphate; Pyrophosphate; Tridecanoyl-CoA; Water

References:
PMID 3027100, PMID 3755721, PMID 3015943, PMID 1721057, PMID 16682971, PMID 16141072